A KEGG organism pathway
Organism: Alteromonas mediterranea U4 (Prokaryotes > Bacteria > other Gammaproteobacteria > Alteromonas)
Genes are placed on KEGG's reference pathway by orthology. The organism may not use every step.

## Reaction sequence 1
1) Oxaloacetate + Propanoyl-CoA <=> 2-Methylcitrate. 2-Methylcitrate + CoA <=> Propanoyl-CoA + Oxaloacetate + H2O (R00931, EC 2.3.3.5). Catalysed by 2-methylcitrate synthase: I607_14925.
2) 2-Methylcitrate => 2-Methyl-trans-aconitate. 2-Methylcitrate <=> 2-Methyl-trans-aconitate + H2O (R11263, EC 4.2.1.117). Catalysed by 2-methylcitrate dehydratase (2-methyl-trans-aconitate forming): I607_14930.
3) 2-Methyl-trans-aconitate <=> (Z)-But-2-ene-1,2,3-tricarboxylate (R11264, EC 5.3.3.-). Catalysed by 2-methylaconitate isomerase: I607_14935.
4) (Z)-But-2-ene-1,2,3-tricarboxylate <=> (2S,3R)-3-Hydroxybutane-1,2,3-tricarboxylate. (2S,3R)-3-Hydroxybutane-1,2,3-tricarboxylate <=> (Z)-But-2-ene-1,2,3-tricarboxylate + H2O (R04425, EC 4.2.1.99). Catalysed by aconitate hydratase 2 / 2-methylisocitrate dehydratase: I607_03520, I607_03550; aconitate hydratase A / 2-methylisocitrate dehydratase: I607_01960.
5) (2S,3R)-3-Hydroxybutane-1,2,3-tricarboxylate <=> Succinate. (2S,3R)-3-Hydroxybutane-1,2,3-tricarboxylate <=> Pyruvate + Succinate (R00409, EC 4.1.3.30). Catalysed by isocitrate/methylisocitrate lyase: I607_13185; methylisocitrate lyase: prpB (I607_14920).
6) Succinate => Fumarate. Quinone + Succinate <=> Hydroquinone + Fumarate (R02164, EC 1.3.5.1). Catalysed by succinate dehydrogenase flavoprotein subunit: sdhA (I607_09135); succinate dehydrogenase iron-sulfur subunit: I607_09140; succinate dehydrogenase cytochrome b subunit: I607_09125; succinate dehydrogenase membrane anchor subunit: I607_09130.
7) Fumarate => (S)-Malate. (S)-Malate <=> Fumarate + H2O (R01082, EC 4.2.1.2). Catalysed by fumarate hydratase, class I: I607_09610; fumarate hydratase, class II: I607_15135.
8) (S)-Malate => Oxaloacetate. (S)-Malate + NAD+ <=> Oxaloacetate + NADH + H+ (R00342, EC 1.1.1.37). Catalysed by malate dehydrogenase: I607_16440.

## Reaction sequence 2 (genes listed for only part of it)
1) S,S-Dimethyl-beta-propiothetin => Dimethyl sulfide + 3-Hydroxypropanoate. Reaction R13452. No gene is listed for this step.
2) 3-Hydroxypropanoate <=> 3-Oxopropanoate (R13457). Catalysed by 3-hydroxypropionate dehydrogenase: I607_06680.
3) 3-Oxopropanoate => Acetyl-CoA. 3-Oxopropanoate + CoA + NAD+ <=> Acetyl-CoA + CO2 + NADH + H+ (R00705, EC 1.2.1.18, 1.2.1.27). Catalysed by malonate-semialdehyde dehydrogenase (acetylating) / methylmalonate-semialdehyde dehydrogenase: I607_15690, I607_16295. Alternatively: 3-Oxopropanoate + CoA + NADP+ <=> Acetyl-CoA + CO2 + NADPH + H+ (R00706, EC 1.2.1.18). Catalysed by malonate-semialdehyde dehydrogenase (acetylating) / methylmalonate-semialdehyde dehydrogenase: I607_15690, I607_16295.

## Further reactions
  Propenoyl-CoA <=> 3-Hydroxypropionyl-CoA. 3-Hydroxypropionyl-CoA <=> Propenoyl-CoA + H2O (R03045, EC 4.2.1.17). Catalysed by 3-hydroxyacyl-CoA dehydrogenase / enoyl-CoA hydratase / 3-hydroxybutyryl-CoA epimerase: fadJ (I607_05950).
  Propanoyl-CoA <=> Propionyladenylate. Propionyladenylate + CoA <=> AMP + Propanoyl-CoA (R00926, EC 6.2.1.1, 6.2.1.17). Catalysed by acetyl-CoA synthetase: I607_16555; propionyl-CoA synthetase: I607_06745.
  Propionyladenylate <=> Propanoate. ATP + Propanoate <=> Diphosphate + Propionyladenylate (R01354, EC 6.2.1.1, 6.2.1.17). Catalysed by acetyl-CoA synthetase: I607_16555; propionyl-CoA synthetase: I607_06745.
  Propanoyl phosphate <=> Propanoyl-CoA. Propanoyl-CoA + Orthophosphate <=> Propanoyl phosphate + CoA (R00921, EC 2.3.1.8). Catalysed by phosphate acetyltransferase: I607_06795.
  Thiamin diphosphate + 2-Oxobutanoate => 2-(alpha-Hydroxypropyl)thiamine diphosphate. 2-Oxobutanoate + Thiamin diphosphate <=> 2-(alpha-Hydroxypropyl)thiamine diphosphate + CO2 (R10996, EC 1.2.4.4). Catalysed by 2-oxoisovalerate dehydrogenase E1 component subunit alpha: I607_09630; 2-oxoisovalerate dehydrogenase E1 component subunit beta: I607_09635.
  2-(alpha-Hydroxypropyl)thiamine diphosphate + Enzyme N6-(lipoyl)lysine <=> Enzyme N6-(S-propyldihydrolipoyl)lysine + Thiamin diphosphate (R10997, EC 1.2.4.4). Catalysed by 2-oxoisovalerate dehydrogenase E1 component subunit alpha: I607_09630; 2-oxoisovalerate dehydrogenase E1 component subunit beta: I607_09635.
  Enzyme N6-(S-propyldihydrolipoyl)lysine => Enzyme N6-(dihydrolipoyl)lysine + Propanoyl-CoA. Propanoyl-CoA + Enzyme N6-(dihydrolipoyl)lysine <=> CoA + Enzyme N6-(S-propyldihydrolipoyl)lysine (R10998, EC 2.3.1.168). Catalysed by 2-oxoisovalerate dehydrogenase E2 component (dihydrolipoyl transacylase): I607_09640.
  Enzyme N6-(dihydrolipoyl)lysine => Enzyme N6-(lipoyl)lysine. Enzyme N6-(dihydrolipoyl)lysine + NAD+ <=> Enzyme N6-(lipoyl)lysine + NADH + H+ (R07618, EC 1.8.1.4). Catalysed by dihydrolipoyl dehydrogenase: I607_09870, I607_14280.
  Propanoate <=> Propanoyl phosphate. ATP + Propanoate <=> ADP + Propanoyl phosphate (R01353, EC 2.7.2.1). Catalysed by acetate kinase: I607_06790.
  Propenoyl-CoA => Propanoyl-CoA. Propanoyl-CoA + NADP+ <=> Propenoyl-CoA + NADPH + H+ (R00919, EC 1.3.1.-). Catalysed by acrylyl-CoA reductase (NADPH): I607_11860.
  Acetyl-CoA => Malonyl-CoA. ATP + Acetyl-CoA + HCO3- <=> ADP + Orthophosphate + Malonyl-CoA (R00742, EC 6.4.1.2). Catalysed by acetyl-CoA carboxylase, biotin carboxylase subunit: I607_18340; acetyl-CoA carboxylase carboxyl transferase subunit alpha: I607_04670; acetyl-CoA carboxylase carboxyl transferase subunit beta: I607_11920; acetyl-CoA carboxylase biotin carboxyl carrier protein: I607_18335.
  (S)-Methylmalonate semialdehyde => Propanoyl-CoA. (S)-Methylmalonate semialdehyde + CoA + NAD+ <=> Propanoyl-CoA + CO2 + NADH + H+ (R00935, EC 1.2.1.27). Catalysed by malonate-semialdehyde dehydrogenase (acetylating) / methylmalonate-semialdehyde dehydrogenase: I607_15690, I607_16295.
  Succinate <=> Succinyl-CoA. ATP + Succinate + CoA <=> ADP + Orthophosphate + Succinyl-CoA (R00405, EC 6.2.1.5). Catalysed by succinyl-CoA synthetase alpha subunit: I607_09160; succinyl-CoA synthetase beta subunit: I607_09155.
  Glycerone phosphate => Methylglyoxal. Glycerone phosphate <=> Methylglyoxal + Orthophosphate (R01016, EC 4.2.3.3). Catalysed by methylglyoxal synthase: mgsA (I607_02380).
  Methylglyoxal => Hydroxyacetone. Methylglyoxal + NADPH + H+ <=> Hydroxyacetone + NADP+ (R02528, EC 1.1.1.-). Catalysed by NADP-dependent alcohol dehydrogenase: I607_11705.

The pathway described above: Propanoate metabolism - Alteromonas mediterranea U4
KEGG pathway amal00640
Class: Metabolism > Carbohydrate metabolism

## Modules complete in this genome
  Methylcitrate cycle (M00982)
